A KEGG organism pathway
Organism: Bacillus sp. BD59S (Prokaryotes > Bacteria > Bacilli > Bacillus)
Genes are placed on KEGG's reference pathway by orthology. The organism may not use every step.
Only part of this genome's gene assignments is listed here.

## Reaction sequence 1 (genes listed for only part of it)
Step 1: Glycine + Lipoylprotein => [Protein]-S8-aminomethyldihydrolipoyllysine + CO2. Reaction R03425.
Step 2: [Protein]-S8-aminomethyldihydrolipoyllysine + Tetrahydrofolate <=> Dihydrolipoylprotein + 5,10-Methylenetetrahydrofolate + Ammonia (R04125, EC 2.1.2.10). Catalysed by glycine cleavage system T protein (aminomethyltransferase): gcvT (EKQ63_22425).
Step 3: Dihydrolipoylprotein => Lipoylprotein. Dihydrolipoylprotein + NAD+ <=> Lipoylprotein + NADH + H+ (R03815, EC 1.8.1.4). Catalysed by dihydrolipoyl dehydrogenase: lpdA (EKQ63_14680), lpdA (EKQ63_21085), lpdA (EKQ63_22085).
Step 4: From the substrate of step 2: Glycine + Tetrahydrofolate => Ammonia + 5,10-Methylenetetrahydrofolate. Glycine + Tetrahydrofolate + NAD+ <=> 5,10-Methylenetetrahydrofolate + Ammonia + CO2 + NADH + H+ (R01221, EC 1.4.1.27). Catalysed by dihydrolipoyl dehydrogenase: lpdA; glycine cleavage system T protein (aminomethyltransferase): gcvT; glycine cleavage system H protein: gcvH (EKQ63_26500).

## Further reactions
O-Phospho-L-homoserine => L-Threonine. O-Phospho-L-homoserine + H2O <=> L-Threonine + Orthophosphate (R01466, EC 4.2.3.1). Catalysed by threonine synthase: thrC (EKQ63_11165).
Glycine <=> L-Serine. 5,10-Methylenetetrahydrofolate + Glycine + H2O <=> Tetrahydrofolate + L-Serine (R00945, EC 2.1.2.1). Catalysed by glycine hydroxymethyltransferase: glyA (EKQ63_28040).
L-Serine => Pyruvate. L-Serine <=> Pyruvate + Ammonia (R00220, EC 4.3.1.19). Catalysed by threonine dehydratase: ilvA (EKQ63_10605), tdcB (EKQ63_13300).
3-Phosphonooxypyruvate <=> O-Phospho-L-serine. O-Phospho-L-serine + 2-Oxoglutarate <=> 3-Phosphonooxypyruvate + L-Glutamate (R04173, EC 2.6.1.52). Catalysed by phosphoserine aminotransferase: serC (EKQ63_17150).
L-Threonine => 2-Oxobutanoate. L-Threonine <=> 2-Oxobutanoate + Ammonia (R00996, EC 4.3.1.19). Catalysed by threonine dehydratase: ilvA, tdcB.
L-Serine => L-Tryptophan. L-Serine + Indoleglycerol phosphate <=> L-Tryptophan + D-Glyceraldehyde 3-phosphate + H2O (R02722, EC 4.2.1.20). Catalysed by tryptophan synthase alpha chain: trpA (EKQ63_07905).

The pathway described above: Glycine, serine and threonine metabolism - Bacillus sp. BD59S
KEGG pathway babd00260
Class: Metabolism > Amino acid metabolism

Serine is derived from 3-phospho-D-glycerate, an intermediate of glycolysis, and glycine is derived from serine. Threonine is an essential amino acid, which animals cannot synthesize. In bacteria and plants, threonine is derived from aspartate.
